Arginine and proline metabolism in Acetomicrobium hydrogeniformans ATCC BAA 1850
Subsystem of EMBL GEMs Acetomicrobium hydrogeniformans ATCC BAA 1850, a genome-scale metabolic model of Acetomicrobium hydrogeniformans ATCC BAA 1850. It holds 20 reactions and 18 genes.
The model file names no subsystems; reactions are grouped by the subsystem or pathway that their identifiers have in BiGG, VMH, KEGG or MetaCyc, so a group may be only a fragment of its pathway.

- N-Acetyl-L-glutamate + ATP -> N-Acetyl-L-glutamyl 5-phosphate + ADP in the cytosol. Acetylglutamate kinase (EC 2.7.2.8), encoded by WP_057940976.1.
- N-Acetyl-L-glutamate 5-semialdehyde + NADP+ + Phosphate <-> N-Acetyl-L-glutamyl 5-phosphate + H+ + NADPH in the cytosol. N-acetyl-g-glutamyl-phosphate reductase (EC 1.2.1.38), encoded by WP_057940977.1.
- S-Adenosyl-L-methionine + H+ -> S-Adenosylmethioninamine + CO2 in the cytosol. Adenosylmethionine decarboxylase (EC 4.1.1.50), encoded by WP_071804916.1.
- S-Adenosylmethioninamine + Putrescine -> 5-Methylthioadenosine + H+ + Spermidine in the cytosol. Spermidine synthase (EC 2.5.1.16), encoded by WP_057940898.1.
- 5-Methylthioadenosine + Phosphate -> Adenine + 5-Methylthio-5-deoxy-D-ribose 1-phosphate in the cytosol. 5  methylthioadenosine phosphorylase (EC 2.4.2.28), no gene assigned.
- 5-Methylthio-5-deoxy-D-ribose 1-phosphate <-> 5-Methylthio-5-deoxy-D-ribulose 1-phosphate in the cytosol. 5-methylthioribose-1-phosphate isomerase (EC 5.3.1.23), encoded by WP_009201177.1.
- 5-Methylthio-5-deoxy-D-ribulose 1-phosphate -> H2O + 2,3-diketo-5-methylthio-1-phosphopentane in the cytosol. 5-Methylthio-5-deoxy-D-ribulose 1-phosphate dehydratase (EC 4.2.1.109), no gene assigned.
- H2O + O2 + 2,3-diketo-5-methylthio-1-phosphopentane -> Formate + 2 H+ + Phosphate + 2-keto-4-methylthiobutyrate in the cytosol. 2,3-diketo-5-methylthio-1-phosphopentane degradation reaction, no gene assigned.
- L-Glutamate + 2-keto-4-methylthiobutyrate -> 2-Oxoglutarate + L-Methionine in the cytosol. 2-keto-4-methylthiobutyrate transamination (EC 2.6.1.5, 2.6.1.57), encoded by WP_040348795.1.
- 4-Aminobutanoate + 2-Oxoglutarate -> L-Glutamate + Succinic semialdehyde in the cytosol. 4-aminobutyrate transaminase (EC 2.6.1.19), encoded by WP_009200425.1 or WP_057940825.1.
- N2-Acetyl-L-ornithine + 2-Oxoglutarate <-> N-Acetyl-L-glutamate 5-semialdehyde + L-Glutamate in the cytosol. Acetylornithine transaminase (EC 2.6.1.11), encoded by WP_057940975.1.
- H2O + L-Prolinylglycine -> Glycine + L-Proline in the cytosol. Aminopeptidase (pro-gly), encoded by WP_009202036.1.
- FAD + L-Proline -> 1-Pyrroline-5-carboxylate + FADH2 + H+ in the cytosol. Proline dehydrogenase (EC 1.5.99.8), no gene assigned.
- 1-Pyrroline-5-carboxylate + 2 H+ + NADH -> NAD+ + L-Proline in the cytosol. Pyrroline-5-carboxylate reductase(nadh) (EC 1.5.99.8), encoded by WP_009201968.1.
- Carbamoyl phosphate + Ornithine <-> L-Citrulline + H+ + Phosphate in the cytosol. Ornithine carbamoyltransferase (EC 2.1.3.3), encoded by WP_009200596.1 or WP_009201275.1.
- L-Aspartate + ATP + L-Citrulline -> AMP + N(omega)-(L-Arginino)succinate + H+ + Diphosphate in the cytosol. Argininosuccinate synthase (EC 6.3.4.5), encoded by WP_009200584.1.
- N(omega)-(L-Arginino)succinate <-> L-Arginine + Fumarate in the cytosol. Argininosuccinate lyase (EC 4.3.2.1), encoded by WP_009201652.1.
- L-Arginine + H+ -> Agmatine + CO2 in the cytosol. Arginine decarboxylase (EC 4.1.1.19), encoded by WP_009201280.1.
- Agmatine + H2O -> Putrescine + Urea in the cytosol. Agmatinase (EC 3.5.3.11), encoded by WP_009201278.1.
- Ornithine -> Ammonium + L-Proline in the cytosol. Ornithine cyclodeaminase (EC 4.3.1.12), encoded by WP_057940692.1.

Genes: WP_009200425.1, WP_057940825.1, WP_057940976.1, WP_057940975.1, WP_071804916.1, WP_009201278.1, WP_057940977.1, WP_009202036.1, WP_009201280.1, WP_009201652.1, WP_009200584.1, WP_009201177.1, WP_009200596.1, WP_009201275.1, WP_057940692.1, WP_009201968.1, WP_057940898.1, WP_040348795.1